De Novo Triacylglycerol Biosynthesis TG(14:0/22:6(4Z,7Z,10Z,13Z,16Z,19Z)/22:1(13Z)) (SMP0151406, PW153075)

Organism: Bos taurus
Category: Metabolite Pathway / Metabolic
Propagated by homology from SMP0016909

Description
A triglyceride (TG, triacylglycerol, TAG, or triacylglyceride) is an ester derived from glycerol and three fatty acids. Triglycerides are the main constituents of body fat in humans and other animals, as well as vegetable fat. They are also present in the blood to enable the bidirectional transference of adipose fat and blood glucose from the liver, and are a major component of human skin oils. (Wikipedia) De novo biosynthesis of triglycerides is also known as the phosphatidic acid pathway, and it is mainly associated with the liver and adipose tissue. All membrane-localized enzymes are coloured dark green in the image. First, dihydroxyacetone phosphate (or glycerone phosphate) from glycolysis is used by the cytosolic enzyme glycerol-3-phosphate dehydrogenase [NAD(+)] to synthesize sn-glycerol 3-phosphate. Second, the mitochondrial outer membrane enzyme glycerol-3-phosphate acyltransferase esterifies an acyl-group to the sn-1 position of sn-glycerol 3-phosphate to form 1-acyl-sn-glycerol 3-phosphate (lysophosphatidic acid or LPA). The next three steps are localized to the endoplasmic reticulum membrane. The enzyme 1-acyl-sn-glycerol-3-phosphate acyltransferase converts LPA into phosphatidic acid (1,2-diacyl-sn-glycerol 3-phosphate) by esterifying an acyl-group to the sn-2 position of the glycerol backbone. Next, magnesium-dependent phosphatidate phosphatase catalyzes the conversion of phosphatidic acid into diacylglycerol. Last, the enzyme diacylglycerol O-acyltransferase synthesizes triacylglycerol from diacylglycerol and a fatty acyl-CoA.

Reactions among these elements
1. Dihydroxyacetone phosphate + NADH => Glycerol 3-phosphate + NAD; catalysed by Glycerol-3-phosphate dehydrogenase [NAD(+)], cytoplasmic (GPD1)
2. Tetradecanoyl-CoA  + Glycerol 3-phosphate => Coenzyme A + LysoPA(14:0/0:0); catalysed by Glycerol-3-phosphate acyltransferase (GNPAT), glycerol-3-phosphate acyltransferase
3. LysoPA(14:0/0:0) + Docosahexaenoyl-CoA => Coenzyme A + PA(14:0/22:6(4Z,7Z,10Z,13Z,16Z,19Z)); catalysed by 1-Acyl-sn-glycerol-3-phosphate acyltransferase (AGPAT1)
4. PA(14:0/22:6(4Z,7Z,10Z,13Z,16Z,19Z)) + Water => DG(14:0/22:6(4Z,7Z,10Z,13Z,16Z,19Z)/0:0) + Phosphate; catalysed by Phosphatidate phosphatase
5. DG(14:0/22:6(4Z,7Z,10Z,13Z,16Z,19Z)/0:0) + Erucoyl-CoA => TG(14:0/22:6(4Z,7Z,10Z,13Z,16Z,19Z)/22:1(13Z)) + Coenzyme A; catalysed by Diacylglycerol O-acyltransferase

Proteins
Glycerol-3-phosphate dehydrogenase [NAD(+)], cytoplasmic (GPD1, Q5EA88)

Metabolites
Coenzyme A; DG(14:0/22:6(4Z,7Z,10Z,13Z,16Z,19Z)/0:0); Dihydroxyacetone phosphate; Docosahexaenoyl-CoA; Erucoyl-CoA; Glycerol 3-phosphate; Hydrogen Ion; LysoPA(14:0/0:0); NAD; NADH; PA(14:0/22:6(4Z,7Z,10Z,13Z,16Z,19Z)); Phosphate; Tetradecanoyl-CoA ; TG(14:0/22:6(4Z,7Z,10Z,13Z,16Z,19Z)/22:1(13Z)); Water

References
PMID 16305752, PMID 16276094, PMID 11860120, PMID 19393038, PMID 11827942, PMID 12077321